Path2Models BMID000000141784: Toluene degradation
Organism: Legionella pneumophila subsp. pneumophila ATCC 43290
3 reactions and 2 genes.
The model assigns no subsystems; reactions are grouped by the KEGG pathway of their KEGG reaction, so a group may be only a fragment of its pathway. Arrows are two-way because the pipeline did not curate directions.

- H2O + 3-Chloro-2-methyldienelactone ⇌ H(+) + 3-chloro-2-methyl-maleylacetate in the intracellular. dienelactone hydrolase (EC 3.1.1.45), encoded by lp12_1573. KEGG R09220.
- H2O + 2-chloro-5-methyl-dienelactone ⇌ H(+) + 2-chloro-5-methyl-maleylacetate in the intracellular. dienelactone hydrolase (EC 3.1.1.-, 3.1.1.45), encoded by lp12_1573. KEGG R09222.
- H2O + 3-phenylphenol + NADP(+) ⇌ H(+) + dioxygen + NADPH + toluene in the intracellular. Toluene,NADPH:oxogen oxidoreductase (3-hydroxylating) (EC 1.14.13.-), encoded by lp12_1512. KEGG R03562.

Genes: lp12_1573, lp12_1512